# Cardiolipin Biosynthesis CL(a-13:0/i-12:0/i-19:0/i-22:0)[rac] (SMP0430882)

Organism: Mus musculus
Category: Metabolite Pathway / Metabolic

## Summary
Cardiolipin (CL) is an important component of the inner mitochondrial membrane where it constitutes about 20% of the total lipid composition. It is essential for the optimal function of numerous enzymes that are involved in mitochondrial energy metabolism (Wikipedia). Cardiolipin biosynthesis occurs mainly in the mitochondria, but there also exists an alternative synthesis route for CDP-diacylglycerol that takes place in the endoplasmic reticulum. This second route may supplement this pathway. All membrane-localized enzymes are coloured dark green in the image. First, dihydroxyacetone phosphate (or glycerone phosphate) from glycolysis is used by the cytosolic enzyme glycerol-3-phosphate dehydrogenase [NAD(+)] to synthesize sn-glycerol 3-phosphate. Second, the mitochondrial outer membrane enzyme glycerol-3-phosphate acyltransferase esterifies an acyl-group to the sn-1 position of sn-glycerol 3-phosphate to form 1-acyl-sn-glycerol 3-phosphate (lysophosphatidic acid or LPA). Third, the enzyme 1-acyl-sn-glycerol-3-phosphate acyltransferase converts LPA into phosphatidic acid (PA or 1,2-diacyl-sn-glycerol 3-phosphate) by esterifying an acyl-group to the sn-2 position of the glycerol backbone. PA is then transferred to the inner mitochondrial membrane to continue cardiolipin synthesis. Fourth, magnesium-dependent phosphatidate cytidylyltransferase catalyzes the conversion of PA into CDP-diacylglycerol. Fifth, CDP-diacylglycerol--glycerol-3-phosphate 3-phosphatidyltransferase synthesizes phosphatidylglycerophosphate (PGP). Sixth, phosphatidylglycerophosphatase and protein-tyrosine phosphatase dephosphorylates PGP to form phosphatidylglycerol (PG). Last, cardiolipin synthase catalyzes the synthesis of cardiolipin by transferring a phosphatidyl group from a second CDP-diacylglycerol to PG. It requires a divalent metal cation cofactor.

## Reactions among these elements
1. Dihydroxyacetone phosphate + NADH => Glycerol 3-phosphate + NAD; enzyme: Glycerol-3-phosphate dehydrogenase [NAD(+)], cytoplasmic (Gpd1)
2. Anteisotridecanoyl-CoA + Glycerol 3-phosphate => Coenzyme A + LysoPA(a-13:0/0:0); enzyme: Glycerol-3-phosphate acyltransferase
3. LysoPA(a-13:0/0:0) + Isododecanoyl-CoA => PA(a-13:0/i-12:0) + Coenzyme A; enzyme: 1-Acyl-sn-glycerol-3-phosphate acyltransferase epsilon
4. Cytidine triphosphate + PA(a-13:0/i-12:0) => Pyrophosphate + CDP-DG(a-13:0/i-12:0); enzyme: Phosphatidate cytidylyltransferase 2
5. CDP-DG(a-13:0/i-12:0) + Glycerol 3-phosphate => PGP(a-13:0/i-12:0) + Cytidine monophosphate; enzyme: CDP-diacylglycerol--glycerol-3-phosphate 3-phosphatidyltransferase, mitochondrial

## Proteins
Glycerol-3-phosphate dehydrogenase [NAD(+)], cytoplasmic (Gpd1, P13707); Glycerol-3-phosphate dehydrogenase [NAD(+)], cytoplasmic (Gpd1, Q5DTS5); 1-Acyl-sn-glycerol-3-phosphate acyltransferase epsilon (Agpat5, Q9D1E8); 1-acyl-sn-glycerol-3-phosphate acyltransferase epsilon (Agpat5, Q8CGN6); Phosphatidate cytidylyltransferase 2 (Cds2, Q99L43); Phosphatidate cytidylyltransferase 2 (Cds2, Q6NSU1); CDP-diacylglycerol--glycerol-3-phosphate 3-phosphatidyltransferase, mitochondrial (Pgs1, Q8BHF7); CDP-diacylglycerol--glycerol-3-phosphate 3-phosphatidyltransferase, mitochondrial (Pgs1, Q8R4R7); Phosphatidylglycerophosphatase and protein-tyrosine phosphatase 1 (Ptpmt1, Q66GT5); Phosphatidylglycerophosphatase and protein-tyrosine phosphatase 1 (Ptpmt1, Q9D622); Glycerol-3-phosphate acyltransferase; Cardiolipin synthase

## Genes in the diagram
Gpam, Crls1

## Metabolites
Anteisotridecanoyl-CoA; CDP-DG(a-13:0/i-12:0); CDP-DG(i-19:0/i-22:0); Coenzyme A; Cytidine monophosphate; Cytidine triphosphate; Dihydroxyacetone phosphate; Glycerol 3-phosphate; Hydrogen Ion; Isododecanoyl-CoA; LysoPA(a-13:0/0:0); NAD; NADH; PA(a-13:0/i-12:0); PG(16:0/16:0); PGP(a-13:0/i-12:0); Phosphate; Pyrophosphate; Water

## References
PMID 3027100, PMID 3755721, PMID 3015943, PMID 1721057, PMID 16682971, PMID 16141072